Folate biosynthesis in an organism or community that the file does not name
Subsystem of Muricomes_sp000509105_MODEL (pavan-kumar-s/community_modelling), a genome-scale metabolic model of an organism or community that the file does not name. It holds 11 reactions and 11 genes.
The model file names no subsystems; reactions are grouped by the subsystem or pathway that their identifiers have in BiGG, VMH, KEGG or MetaCyc, so a group may be only a fragment of its pathway.

1. chorismate:L-glutamine aminotransferase (rxn01257_c0), EC 2.6.1.85
   L-Glutamine + Chorismate <-> L-Glutamate + ADC  (cytosol)
   Genes: Muricomes_sp000509105.CDS.4618
   Rhea 11675; KEGG R01716; MetaNetX MNXR95440

2. 7,8-dihydropteroate:L-glutamate ligase (ADP-forming) (rxn01603_c0), EC 6.3.2.17, 6.3.2.12
   ATP + L-Glutamate + Dihydropteroate -> ADP + Phosphate + H+ + Dihydrofolate  (cytosol)
   Genes: Muricomes_sp000509105.CDS.4440 and Muricomes_sp000509105.CDS.4656
   Rhea 23585, 23587; KEGG R02237; MetaNetX MNXR140043, MNXR138234

3. GTP 8,9-hydrolase (rxn00302_c0), EC 3.5.4.16
   H2O + GTP -> Formamidopyrimidine nucleoside triphosphate  (cytosol)
   Genes: Muricomes_sp000509105.CDS.4655
   KEGG R00428; MetaNetX MNXR138935

4. formamidopyrimidine nucleoside triphosphate amidohydrolase (rxn03419_c0), EC 3.5.4.16
   H2O + Formamidopyrimidine nucleoside triphosphate <-> Formate + H+ + 2,5-Diaminopyrimidine nucleoside triphosphate  (cytosol)
   Genes: Muricomes_sp000509105.CDS.4655
   KEGG R05046; MetaNetX MNXR138945

5. 2,5-Diaminopyrimidine nucleoside triphosphate mutase (rxn03421_c0), EC 3.5.4.16
   2,5-Diaminopyrimidine nucleoside triphosphate <-> 2,5-Diamino-6-(5'-triphosphoryl-3',4'-trihydroxy-2'-oxopentyl)- amino-4-oxopyrimidine  (cytosol)
   Genes: Muricomes_sp000509105.CDS.4655 or (Muricomes_sp000509105.CDS.3554 and Muricomes_sp000509105.CDS.2802 and Muricomes_sp000509105.CDS.3555)
   KEGG R05048; MetaNetX MNXR105383

6. 2-Amino-4-hydroxy-6-(erythro-1,2,3-trihydroxypropyl) dihydropteridine triphosphate hydrolase (rxn03174_c0), EC 3.5.4.16
   2,5-Diamino-6-(5'-triphosphoryl-3',4'-trihydroxy-2'-oxopentyl)- amino-4-oxopyrimidine -> H2O + 7,8-Dihydroneopterin 3'-triphosphate  (cytosol)
   Genes: Muricomes_sp000509105.CDS.4655 or Muricomes_sp000509105.CDS.2113
   KEGG R04639; MetaNetX MNXR105370

7. 2-Amino-4-hydroxy-6-(erythro-1,2,3-trihydroxypropyl) dihydropteridine triphosphate phosphohydrolase (alkaline optimum) (rxn03167_c0), EC 3.1.3.1
   3 H2O + 7,8-Dihydroneopterin 3'-triphosphate -> 3 Phosphate + 3 H+ + Dihydroneopterin  (cytosol)
   Genes: Muricomes_sp000509105.CDS.4654
   KEGG R04620; MetaNetX MNXR139295

8. 2-amino-4-hydroxy-6-(D-erythro-1,2,3-trihydroxypropyl)-7,8-dihydropteridine glycolaldehyde-lyase (rxn02504_c0), EC 4.1.2.25
   Dihydroneopterin <-> Glycolaldehyde + 6-hydroxymethyl dihydropterin  (cytosol)
   Genes: Muricomes_sp000509105.CDS.4652
   Rhea 10543, 10541; KEGG R03504; MetaNetX MNXR125603

9. ATP:2-amino-4-hydroxy-6-hydroxymethyl-7,8-dihydropteridine 6'-pyrophosphotransferase (rxn02503_c0), EC 2.7.6.3
   ATP + 6-hydroxymethyl dihydropterin -> AMP + H+ + 2-Amino-4-hydroxy-6-hydroxymethyl-7-8-dihydropteridinediphosphate  (cytosol)
   Genes: Muricomes_sp000509105.CDS.4652
   Rhea 11415, 11413; KEGG R03503; MetaNetX MNXR100694, MNXR141999

10. 2-amino-4-hydroxy-6-hydroxymethyl-7,8-dihydropteridine-diphosphate:4-aminobenzoate 2-amino-4-hydroxydihydropteridine-6-methenyltransferase (rxn02201_c0), EC 2.5.1.15
   ABEE + 2-Amino-4-hydroxy-6-hydroxymethyl-7-8-dihydropteridinediphosphate -> PPi + H+ + Dihydropteroate  (cytosol)
   Genes: Muricomes_sp000509105.CDS.4653 or Muricomes_sp000509105.CDS.4652
   Rhea 19952, 19950; KEGG R03067; MetaNetX MNXR140085, MNXR138241

11. 2-amino-4-hydroxy-6-hydroxymethyl-7,8-dihydropteridine:4-aminobenzoate 2-amino-4-hydroxydihydropteridine-6-methenyltransferase (rxn02200_c0), EC 2.5.1.15
   ABEE + 6-hydroxymethyl dihydropterin <-> H2O + Dihydropteroate  (cytosol)
   Genes: Muricomes_sp000509105.CDS.4653 or Muricomes_sp000509105.CDS.4652
   Rhea 30890; KEGG R03066; MetaNetX MNXR139168, MNXR140386